polymyxin resistance in an organism or community that the file does not name
Subsystem of output_orthofinder_from_HS (PaulineGHG/aucomana), a genome-scale metabolic model of an organism or community that the file does not name. It holds 4 reactions and 4 genes.

1. UDP-glucuronic acid decarboxylase/UDP-4-amino-4-deoxy-L-arabinose formyltransferase
   UDP-4-amino-4-deoxy-β-L-arabinopyranose + an N10-formyltetrahydrofolate → UDP-4-deoxy-4-formamido-β-L-arabinopyranose + a tetrahydrofolate + H+  (cytosol)
   Genes: SF2334

2. undecaprenyl-phosphate 4-deoxy-4-formamido-L-arabinose transferase
   UDP-4-deoxy-4-formamido-β-L-arabinopyranose + di-trans,octa-cis-undecaprenyl phosphate → 4-deoxy-4-formamido-α-L-arabinopyranosyl ditrans,octacis-undecaprenyl phosphate + UDP  (cytosol)
   Genes: SF2333

3. UDP-4-amino-4-deoxy-L-arabinose--oxoglutarate aminotransferase
   UDP-4-amino-4-deoxy-β-L-arabinopyranose + 2-oxoglutarate ⇌ UDP-β-L-threo-pentapyranos-4-ulose + L-glutamate  (cytosol)
   Genes: SF2332

4. undecaprenyl phosphate-alpha-4-amino-4-deoxy-L-arabinose arabinosyl transferase
   α-D-Kdo-(2→4)-α-D-Kdo-(2→6)-lipid A (E. coli) + 4-amino-4-deoxy-α-L-arabinopyranosyl ditrans,octacis-undecaprenyl phosphate → 4'-α-L-Ara4N-α-Kdo-(2→4)-α-Kdo-(2→6)-[P4'-α-L-ara4N]-lipid A + di-trans,octa-cis-undecaprenyl phosphate  (cytosol)
   Genes: SF2336

Genes: SF2334, SF2332, SF2336, SF2333